A KEGG organism pathway
Organism: Bacillus anthracis Sterne (Prokaryotes > Bacteria > Bacilli > Bacillus) (part 2 of 7)
Projected from a reference pathway through KEGG orthologs, so not all of it need apply to this organism.

## Reaction sequence 9
(7) 3-(Imidazol-4-yl)-2-oxopropyl phosphate <=> L-Histidinol phosphate. L-Histidinol phosphate + 2-Oxoglutarate <=> 3-(Imidazol-4-yl)-2-oxopropyl phosphate + L-Glutamate (R03243, EC 2.6.1.9). Catalysed by histidinol-phosphate aminotransferase: BAS1428, BAS2746.
(8) L-Histidinol phosphate <=> L-Histidinol. L-Histidinol phosphate + H2O <=> L-Histidinol + Orthophosphate (R03013, EC 3.1.3.15). Catalysed by histidinol-phosphatase (PHP family): BAS1324.
(9) L-Histidinol <=> L-Histidinal. L-Histidinol + NAD+ <=> L-Histidinal + NADH + H+ (R03012, EC 1.1.1.23). Catalysed by histidinol dehydrogenase: BAS1317.
(10) L-Histidinal <=> L-Histidine. L-Histidinal + H2O + NAD+ <=> L-Histidine + NADH + H+ (R01163, EC 1.1.1.23). Catalysed by histidinol dehydrogenase: BAS1317.

## Reaction sequence 10
(1) L-Aspartate <=> 4-Phospho-L-aspartate. ATP + L-Aspartate <=> ADP + 4-Phospho-L-aspartate (R00480, EC 2.7.2.4). Catalysed by aspartate kinase: BAS1676, BAS3651.
(2) 4-Phospho-L-aspartate <=> L-Aspartate 4-semialdehyde. L-Aspartate 4-semialdehyde + Orthophosphate + NADP+ <=> 4-Phospho-L-aspartate + NADPH + H+ (R02291, EC 1.2.1.11). Catalysed by aspartate-semialdehyde dehydrogenase: BAS2268, BAS3652.
(3) L-Aspartate 4-semialdehyde <=> (2S,4S)-4-Hydroxy-2,3,4,5-tetrahydrodipicolinate. L-Aspartate 4-semialdehyde + Pyruvate <=> (2S,4S)-4-Hydroxy-2,3,4,5-tetrahydrodipicolinate + H2O (R10147, EC 4.3.3.7). Catalysed by 4-hydroxy-tetrahydrodipicolinate synthase: BAS2641, BAS3650.
(4) (2S,4S)-4-Hydroxy-2,3,4,5-tetrahydrodipicolinate <=> 2,3,4,5-Tetrahydrodipicolinate. 2,3,4,5-Tetrahydrodipicolinate + NAD+ + H2O <=> (2S,4S)-4-Hydroxy-2,3,4,5-tetrahydrodipicolinate + NADH + H+ (R04198, EC 1.17.1.8). Catalysed by 4-hydroxy-tetrahydrodipicolinate reductase: BAS1442. Alternatively: 2,3,4,5-Tetrahydrodipicolinate + NADP+ + H2O <=> (2S,4S)-4-Hydroxy-2,3,4,5-tetrahydrodipicolinate + NADPH + H+ (R04199, EC 1.17.1.8). Catalysed by 4-hydroxy-tetrahydrodipicolinate reductase: BAS1442.
(5) 2,3,4,5-Tetrahydrodipicolinate <=> N-Acetyl-L-2-amino-6-oxopimelate. 2,3,4,5-Tetrahydrodipicolinate + Acetyl-CoA + H2O <=> N-Acetyl-L-2-amino-6-oxopimelate + CoA (R04364, EC 2.3.1.89). Catalysed by tetrahydrodipicolinate N-acetyltransferase: BAS3891.
(6) N-Acetyl-L-2-amino-6-oxopimelate <=> N6-Acetyl-LL-2,6-diaminoheptanedioate. N6-Acetyl-LL-2,6-diaminoheptanedioate + 2-Oxoglutarate <=> N-Acetyl-L-2-amino-6-oxopimelate + L-Glutamate (R04467, EC 2.6.1.-). Catalysed by aminotransferase: BAS3918.
(7) N6-Acetyl-LL-2,6-diaminoheptanedioate <=> LL-2,6-Diaminoheptanedioate. N6-Acetyl-LL-2,6-diaminoheptanedioate + H2O <=> Acetate + LL-2,6-Diaminoheptanedioate (R02733, EC 3.5.1.47). Catalysed by N-acetyldiaminopimelate deacetylase: BAS3890.
(8) LL-2,6-Diaminoheptanedioate <=> meso-2,6-Diaminoheptanedioate (R02735, EC 5.1.1.7). Catalysed by diaminopimelate epimerase: BAS4806.
(9) meso-2,6-Diaminoheptanedioate <=> L-Lysine. meso-2,6-Diaminoheptanedioate <=> L-Lysine + CO2 (R00451, EC 4.1.1.20). Catalysed by diaminopimelate decarboxylase: BAS1329.

## Reaction sequence 11 (genes listed for only part of it)
(1) L-Aspartate <=> 4-Phospho-L-aspartate. Reaction R00480 (BAS1676, BAS3651), as in step 1 of reaction sequence 10.
(2) 4-Phospho-L-aspartate <=> L-Aspartate 4-semialdehyde. Reaction R02291 (BAS2268, BAS3652), as in step 2 of reaction sequence 10.
(3) L-Aspartate 4-semialdehyde <=> L-Homoserine. L-Homoserine + NAD+ <=> L-Aspartate 4-semialdehyde + NADH + H+ (R01773, EC 1.1.1.3). Catalysed by homoserine dehydrogenase: BAS1825, BAS2433, BAS5256. Alternatively: L-Homoserine + NADP+ <=> L-Aspartate 4-semialdehyde + NADPH + H+ (R01775, EC 1.1.1.3). Catalysed by homoserine dehydrogenase: BAS1825, BAS2433, BAS5256.
(4) L-Homoserine <=> O-Succinyl-L-homoserine. Succinyl-CoA + L-Homoserine <=> CoA + O-Succinyl-L-homoserine (R01777, EC 2.3.1.46). Catalysed by homoserine O-acetyltransferase/O-succinyltransferase: BAS4629; homoserine O-succinyltransferase/O-acetyltransferase: BAS5257.
(5) O-Succinyl-L-homoserine <=> L-Cystathionine. O-Succinyl-L-homoserine + L-Cysteine <=> L-Cystathionine + Succinate (R03260, EC 2.5.1.48). Catalysed by cystathionine gamma-synthase: BAS4158.
(6) From the product of step 3: L-Homoserine <=> O-Phospho-L-homoserine. ATP + L-Homoserine <=> ADP + O-Phospho-L-homoserine (R01771, EC 2.7.1.39). Catalysed by homoserine kinase: BAS1827.
(7) O-Phospho-L-homoserine <=> L-Cystathionine. Reaction R13363. No gene is listed for this step.
(8) L-Cystathionine <=> L-Homocysteine. L-Cystathionine + H2O <=> L-Homocysteine + Ammonia + Pyruvate (R01286, EC 4.4.1.13). Catalysed by cysteine-S-conjugate beta-lyase: BAS4159; cysteine-S-conjugate beta-lyase: BAS4776.
(9) L-Homocysteine <=> L-Methionine. 5-Methyltetrahydrofolate + L-Homocysteine <=> Tetrahydrofolate + L-Methionine (R00946, EC 2.1.1.13). Catalysed by 5-methyltetrahydrofolate--homocysteine methyltransferase: BAS4156; methionine synthase / methylenetetrahydrofolate reductase (NADH): BAS4157. Alternatively: 5-Methyltetrahydropteroyltri-L-glutamate + L-Homocysteine <=> Tetrahydropteroyltri-L-glutamate + L-Methionine (R04405, EC 2.1.1.14). Catalysed by 5-methyltetrahydropteroyltriglutamate--homocysteine methyltransferase: BAS3912.

## Reaction sequence 12
(1) Malonyl-[acyl-carrier protein] <=> Malonyl-[acp] methyl ester. S-Adenosyl-L-methionine + Malonyl-[acyl-carrier protein] <=> S-Adenosyl-L-homocysteine + Malonyl-[acp] methyl ester (R09543, EC 2.1.1.197). Catalysed by malonyl-CoA O-methyltransferase: BAS4024.
(2) Malonyl-[acp] methyl ester <=> 3-Ketoglutaryl-[acp] methyl ester. Malonyl-[acp] methyl ester + Malonyl-[acyl-carrier protein] <=> 3-Ketoglutaryl-[acp] methyl ester + CO2 + Acyl-carrier protein (R10115, EC 2.3.1.179). Catalysed by 3-oxoacyl-[acyl-carrier-protein] synthase II: BAS1096.
(3) 3-Ketoglutaryl-[acp] methyl ester <=> 3-Hydroxyglutaryl-[acp] methyl ester. 3-Ketoglutaryl-[acp] methyl ester + NADPH + H+ <=> 3-Hydroxyglutaryl-[acp] methyl ester + NADP+ (R10116, EC 1.1.1.100). Catalysed by 3-oxoacyl-[acyl-carrier protein] reductase: BAS0174, BAS1712, BAS2979, BAS3138, BAS3188, BAS3349, BAS3635, BAS3702, BAS4522.
(4) 3-Hydroxyglutaryl-[acp] methyl ester <=> Enoylglutaryl-[acp] methyl ester. 3-Hydroxyglutaryl-[acp] methyl ester <=> Enoylglutaryl-[acp] methyl ester + H2O (R10117, EC 4.2.1.59). Catalysed by 3-hydroxyacyl-[acyl-carrier-protein] dehydratase: BAS2701, BAS5116.
(5) Enoylglutaryl-[acp] methyl ester <=> Glutaryl-[acp] methyl ester. Enoylglutaryl-[acp] methyl ester + NADPH + H+ <=> Glutaryl-[acp] methyl ester + NADP+ (R10118, EC 1.3.1.10). Catalysed by enoyl-[acyl-carrier protein] reductase I: BAS1139.
(6) Glutaryl-[acp] methyl ester <=> 3-Ketopimeloyl-[acp] methyl ester. Glutaryl-[acp] methyl ester + Malonyl-[acyl-carrier protein] <=> 3-Ketopimeloyl-[acp] methyl ester + CO2 + Acyl-carrier protein (R10119, EC 2.3.1.179). Catalysed by 3-oxoacyl-[acyl-carrier-protein] synthase II: BAS1096.
(7) 3-Ketopimeloyl-[acp] methyl ester <=> 3-Hydroxypimeloyl-[acp] methyl ester. 3-Ketopimeloyl-[acp] methyl ester + NADPH + H+ <=> 3-Hydroxypimeloyl-[acp] methyl ester + NADP+ (R10120, EC 1.1.1.100). Catalysed by 3-oxoacyl-[acyl-carrier protein] reductase: BAS0174, BAS1712, BAS2979, BAS3138, BAS3188, BAS3349, BAS3635, BAS3702, BAS4522.
(8) 3-Hydroxypimeloyl-[acp] methyl ester <=> Enoylpimeloyl-[acp] methyl ester. 3-Hydroxypimeloyl-[acp] methyl ester <=> Enoylpimeloyl-[acp] methyl ester + H2O (R10121, EC 4.2.1.59). Catalysed by 3-hydroxyacyl-[acyl-carrier-protein] dehydratase: BAS2701, BAS5116.
(9) Enoylpimeloyl-[acp] methyl ester <=> Pimeloyl-[acyl-carrier protein] methyl ester. Enoylpimeloyl-[acp] methyl ester + NADPH + H+ <=> Pimeloyl-[acyl-carrier protein] methyl ester + NADP+ (R10122, EC 1.3.1.10). Catalysed by enoyl-[acyl-carrier protein] reductase I: BAS1139.
(10) Pimeloyl-[acyl-carrier protein] methyl ester <=> Pimeloyl-[acyl-carrier protein]. Pimeloyl-[acyl-carrier protein] methyl ester + H2O <=> Pimeloyl-[acyl-carrier protein] + Methanol (R09725, EC 3.1.1.85). Catalysed by pimeloyl-[acyl-carrier protein] methyl ester esterase: BAS4025.

## Reaction sequence 13
(1) GTP <=> 2,5-Diamino-6-(5-phospho-D-ribosylamino)pyrimidin-4(3H)-one. GTP + 4 H2O <=> Formate + 2,5-Diamino-6-(5-phospho-D-ribosylamino)pyrimidin-4(3H)-one + 2 Orthophosphate (R00425, EC 3.5.4.25). Catalysed by 3,4-dihydroxy 2-butanone 4-phosphate synthase / GTP cyclohydrolase II: BAS4020.
(2) 2,5-Diamino-6-(5-phospho-D-ribosylamino)pyrimidin-4(3H)-one <=> 5-Amino-6-(5'-phosphoribosylamino)uracil. 2,5-Diamino-6-(5-phospho-D-ribosylamino)pyrimidin-4(3H)-one + H2O <=> 5-Amino-6-(5'-phosphoribosylamino)uracil + Ammonia (R03459, EC 3.5.4.26). Catalysed by diaminohydroxyphosphoribosylaminopyrimidine deaminase / 5-amino-6-(5-phosphoribosylamino)uracil reductase: BAS4018.
(3) 5-Amino-6-(5'-phosphoribosylamino)uracil <=> 5-Amino-6-(5'-phospho-D-ribitylamino)uracil. 5-Amino-6-(5'-phospho-D-ribitylamino)uracil + NADP+ <=> 5-Amino-6-(5'-phosphoribosylamino)uracil + NADPH + H+ (R03458, EC 1.1.1.193). Catalysed by diaminohydroxyphosphoribosylaminopyrimidine deaminase / 5-amino-6-(5-phosphoribosylamino)uracil reductase: BAS4018.
(4) 5-Amino-6-(5'-phospho-D-ribitylamino)uracil <=> 5-Amino-6-(1-D-ribitylamino)uracil. 5-Amino-6-(5'-phospho-D-ribitylamino)uracil + H2O <=> 5-Amino-6-(1-D-ribitylamino)uracil + Orthophosphate (R07280, EC 3.1.3.104). Catalysed by 5-amino-6-(5-phospho-D-ribitylamino)uracil phosphatase: BAS1087.
(5) New starting compound: D-Ribulose 5-phosphate <=> L-3,4-Dihydroxybutan-2-one 4-phosphate. D-Ribulose 5-phosphate <=> L-3,4-Dihydroxybutan-2-one 4-phosphate + Formate (R07281, EC 4.1.99.12). Catalysed by 3,4-dihydroxy 2-butanone 4-phosphate synthase / GTP cyclohydrolase II: BAS4020.
(6) 5-Amino-6-(1-D-ribitylamino)uracil + L-3,4-Dihydroxybutan-2-one 4-phosphate <=> 6,7-Dimethyl-8-(D-ribityl)lumazine. 5-Amino-6-(1-D-ribitylamino)uracil + L-3,4-Dihydroxybutan-2-one 4-phosphate <=> 6,7-Dimethyl-8-(D-ribityl)lumazine + 2 H2O + Orthophosphate (R04457, EC 2.5.1.78). Catalysed by 6,7-dimethyl-8-ribityllumazine synthase: BAS4021.
(7) 6,7-Dimethyl-8-(D-ribityl)lumazine <=> Riboflavin. 2 6,7-Dimethyl-8-(D-ribityl)lumazine <=> Riboflavin + 5-Amino-6-(1-D-ribitylamino)uracil (R00066, EC 2.5.1.9). Catalysed by riboflavin synthase: BAS4019.
(8) Riboflavin <=> FMN. ATP + Riboflavin <=> ADP + FMN (R00549, EC 2.7.1.26). Catalysed by riboflavin kinase / FMN adenylyltransferase: BAS3660.
(9) FMN <=> FAD. ATP + FMN <=> Diphosphate + FAD (R00161, EC 2.7.7.2). Catalysed by riboflavin kinase / FMN adenylyltransferase: BAS3660.

## Reaction sequence 14
(1) Oxaloacetate <=> Phosphoenolpyruvate. ATP + Oxaloacetate <=> ADP + Phosphoenolpyruvate + CO2 (R00341, EC 4.1.1.49). Catalysed by phosphoenolpyruvate carboxykinase (ATP): BAS4661.
(2) Phosphoenolpyruvate <=> 2-Phospho-D-glycerate. Reaction R00658 (BAS4985), as in step 9 of reaction sequence 8.
(3) 2-Phospho-D-glycerate <=> 3-Phospho-D-glycerate. Reaction R01518 (BAS1619, BAS1929, BAS2313, BAS3591, BAS4837, BAS4986), as in step 8 of reaction sequence 8.
(4) 3-Phospho-D-glycerate <=> 3-Phospho-D-glyceroyl phosphate. Reaction R01512 (BAS4988), as in step 7 of reaction sequence 8.
(5) 3-Phospho-D-glyceroyl phosphate <=> D-Glyceraldehyde 3-phosphate. Reaction R01061 (BAS4989, BAS4478), as in step 6 of reaction sequence 8. Alternatively: Reaction R01063 (BAS4478), as in step 6 of reaction sequence 8.
(6) D-Glyceraldehyde 3-phosphate <=> Glycerone phosphate. Reaction R01015 (BAS4987), as in step 5 of reaction sequence 8.
(7) Glycerone phosphate + D-Glyceraldehyde 3-phosphate <=> D-Fructose 1,6-bisphosphate. Reaction R01068 (BAS2337, BAS5184), as in step 4 of reaction sequence 8.
(8) D-Fructose 1,6-bisphosphate <=> D-Fructose 6-phosphate. D-Fructose 1,6-bisphosphate + H2O <=> D-Fructose 6-phosphate + Orthophosphate (R00762, EC 3.1.3.11). Catalysed by fructose-1,6-bisphosphatase II: BAS4830, BAS5182.

## Reaction sequence 15
(1) Chorismate <=> Isochorismate (R01717, EC 5.4.4.2). Catalysed by isochorismate synthase: BAS2205; menaquinone-specific isochorismate synthase: BAS4751.
(2) Isochorismate <=> 2-Succinyl-5-enolpyruvyl-6-hydroxy-3-cyclohexene-1-carboxylate. Isochorismate + 2-Oxoglutarate <=> 2-Succinyl-5-enolpyruvyl-6-hydroxy-3-cyclohexene-1-carboxylate + CO2 (R08165, EC 2.2.1.9). Catalysed by 2-succinyl-5-enolpyruvyl-6-hydroxy-3-cyclohexene-1-carboxylate synthase: BAS4750.
(3) 2-Succinyl-5-enolpyruvyl-6-hydroxy-3-cyclohexene-1-carboxylate <=> (1R,6R)-6-Hydroxy-2-succinylcyclohexa-2,4-diene-1-carboxylate. 2-Succinyl-5-enolpyruvyl-6-hydroxy-3-cyclohexene-1-carboxylate <=> (1R,6R)-6-Hydroxy-2-succinylcyclohexa-2,4-diene-1-carboxylate + Pyruvate (R08166, EC 4.2.99.20). Catalysed by 2-succinyl-6-hydroxy-2,4-cyclohexadiene-1-carboxylate synthase: BAS4749.
(4) (1R,6R)-6-Hydroxy-2-succinylcyclohexa-2,4-diene-1-carboxylate <=> 2-Succinylbenzoate. 2-Succinylbenzoate + H2O <=> (1R,6R)-6-Hydroxy-2-succinylcyclohexa-2,4-diene-1-carboxylate (R04031, EC 4.2.1.113). Catalysed by o-succinylbenzoate synthase: BAS4746.
(5) 2-Succinylbenzoate <=> 2-Succinylbenzoyl-CoA. ATP + 2-Succinylbenzoate + CoA <=> AMP + Diphosphate + 2-Succinylbenzoyl-CoA (R04030, EC 6.2.1.26). Catalysed by o-succinylbenzoate---CoA ligase: BAS4747.
(6) 2-Succinylbenzoyl-CoA <=> 1,4-Dihydroxy-2-naphthoyl-CoA. 2-Succinylbenzoyl-CoA <=> 1,4-Dihydroxy-2-naphthoyl-CoA + H2O (R07263, EC 4.1.3.36). Catalysed by naphthoate synthase: BAS4748.
(7) 1,4-Dihydroxy-2-naphthoyl-CoA <=> 1,4-Dihydroxy-2-naphthoate. 1,4-Dihydroxy-2-naphthoyl-CoA + H2O <=> 1,4-Dihydroxy-2-naphthoate + CoA (R07262, EC 3.1.2.28). Catalysed by 1,4-dihydroxy-2-naphthoyl-CoA hydrolase: BAS4785.
(8) 1,4-Dihydroxy-2-naphthoate + all-trans-Polyprenyl diphosphate <=> Demethylmenaquinol. all-trans-Polyprenyl diphosphate + 1,4-Dihydroxy-2-naphthoate <=> Demethylmenaquinol + Diphosphate + CO2 (R10757, EC 2.5.1.74). Catalysed by 1,4-dihydroxy-2-naphthoate polyprenyltransferase: BAS2962, BAS4752.
(9) Demethylmenaquinol <=> Menaquinol. Demethylmenaquinol + S-Adenosyl-L-methionine <=> Menaquinol + S-Adenosyl-L-homocysteine (R09736, EC 2.1.1.163). Catalysed by demethylmenaquinone methyltransferase / 2-methoxy-6-polyprenyl-1,4-benzoquinol methylase: BAS1423.

## Reaction sequence 16
(1) D-Glyceraldehyde 3-phosphate + Pyruvate <=> 1-Deoxy-D-xylulose 5-phosphate. Pyruvate + D-Glyceraldehyde 3-phosphate <=> 1-Deoxy-D-xylulose 5-phosphate + CO2 (R05636, EC 2.2.1.7). Catalysed by 1-deoxy-D-xylulose-5-phosphate synthase: BAS4081.
(2) 1-Deoxy-D-xylulose 5-phosphate <=> 2-C-Methyl-D-erythritol 4-phosphate. 2-C-Methyl-D-erythritol 4-phosphate + NADP+ <=> 1-Deoxy-D-xylulose 5-phosphate + NADPH + H+ (R05688, EC 1.1.1.267). Catalysed by 1-deoxy-D-xylulose-5-phosphate reductoisomerase: BAS3160, BAS3672.
(3) 2-C-Methyl-D-erythritol 4-phosphate <=> 4-(Cytidine 5'-diphospho)-2-C-methyl-D-erythritol. 2-C-Methyl-D-erythritol 4-phosphate + CTP <=> 4-(Cytidine 5'-diphospho)-2-C-methyl-D-erythritol + Diphosphate (R05633, EC 2.7.7.60). Catalysed by 2-C-methyl-D-erythritol 4-phosphate cytidylyltransferase: BAS0085.
(4) 4-(Cytidine 5'-diphospho)-2-C-methyl-D-erythritol <=> 2-Phospho-4-(cytidine 5'-diphospho)-2-C-methyl-D-erythritol. 4-(Cytidine 5'-diphospho)-2-C-methyl-D-erythritol + ATP <=> 2-Phospho-4-(cytidine 5'-diphospho)-2-C-methyl-D-erythritol + ADP (R05634, EC 2.7.1.148). Catalysed by 4-diphosphocytidyl-2-C-methyl-D-erythritol kinase: BAS0044.
(5) 2-Phospho-4-(cytidine 5'-diphospho)-2-C-methyl-D-erythritol <=> 2-C-Methyl-D-erythritol 2,4-cyclodiphosphate. 2-Phospho-4-(cytidine 5'-diphospho)-2-C-methyl-D-erythritol <=> 2-C-Methyl-D-erythritol 2,4-cyclodiphosphate + CMP (R05637, EC 4.6.1.12). Catalysed by 2-C-methyl-D-erythritol 2,4-cyclodiphosphate synthase: BAS0086.
(6) 2-C-Methyl-D-erythritol 2,4-cyclodiphosphate <=> 1-Hydroxy-2-methyl-2-butenyl 4-diphosphate. 2-C-Methyl-D-erythritol 2,4-cyclodiphosphate + 2 Reduced ferredoxin <=> 1-Hydroxy-2-methyl-2-butenyl 4-diphosphate + H2O + 2 Oxidized ferredoxin (R08689, EC 1.17.7.1). Catalysed by (E)-4-hydroxy-3-methylbut-2-enyl-diphosphate synthase: BAS4180. Alternatively: 1-Hydroxy-2-methyl-2-butenyl 4-diphosphate + H2O + Oxidized flavodoxin <=> 2-C-Methyl-D-erythritol 2,4-cyclodiphosphate + Reduced flavodoxin (R10859, EC 1.17.7.3). Catalysed by (E)-4-hydroxy-3-methylbut-2-enyl-diphosphate synthase: BAS4180.
(7) 1-Hydroxy-2-methyl-2-butenyl 4-diphosphate <=> Isopentenyl diphosphate. 1-Hydroxy-2-methyl-2-butenyl 4-diphosphate + 2 Reduced ferredoxin + 2 H+ <=> Isopentenyl diphosphate + 2 Oxidized ferredoxin + H2O (R05884, EC 1.17.7.4). Catalysed by 4-hydroxy-3-methylbut-2-en-1-yl diphosphate reductase: BAS4190.
(8) Isopentenyl diphosphate <=> Dimethylallyl diphosphate (R01123, EC 5.3.3.2). Catalysed by isopentenyl-diphosphate Delta-isomerase: BAS1409.

## Reaction sequence 17
(1) L-Glutamyl-tRNA(Glu) <=> (S)-4-Amino-5-oxopentanoate. L-Glutamyl-tRNA(Glu) + NADPH + H+ <=> (S)-4-Amino-5-oxopentanoate + tRNA(Glu) + NADP+ (R04109, EC 1.2.1.70). Catalysed by glutamyl-tRNA reductase: BAS4363.
(2) (S)-4-Amino-5-oxopentanoate <=> 5-Aminolevulinate. 5-Aminolevulinate <=> (S)-4-Amino-5-oxopentanoate (R02272, EC 5.4.3.8). Catalysed by glutamate-1-semialdehyde 2,1-aminomutase: BAS0499, BAS4358.
(3) 5-Aminolevulinate <=> Porphobilinogen. 2 5-Aminolevulinate <=> Porphobilinogen + 2 H2O (R00036, EC 4.2.1.24). Catalysed by porphobilinogen synthase: BAS4359.
(4) Porphobilinogen <=> Hydroxymethylbilane. 4 Porphobilinogen + H2O <=> Hydroxymethylbilane + 4 Ammonia (R00084, EC 2.5.1.61). Catalysed by hydroxymethylbilane synthase: BAS4361.
(5) Hydroxymethylbilane <=> Uroporphyrinogen III. Hydroxymethylbilane <=> Uroporphyrinogen III + H2O (R03165, EC 4.2.1.75). Catalysed by uroporphyrinogen-III synthase: BAS4360; uroporphyrinogen III methyltransferase / synthase: BAS1995.
(6) Uroporphyrinogen III <=> Coproporphyrinogen III. Uroporphyrinogen III <=> Coproporphyrinogen III + 4 CO2 (R03197, EC 4.1.1.37). Catalysed by uroporphyrinogen decarboxylase: BAS0999.
(7) Coproporphyrinogen III <=> Coproporphyrin III. Coproporphyrinogen III + 3 Oxygen <=> Coproporphyrin III + 3 Hydrogen peroxide (R04178, EC 1.3.3.15). Catalysed by protoporphyrinogen/coproporphyrinogen III oxidase: BAS1001, BAS2253.
(8) Coproporphyrin III <=> Fe-coproporphyrin III. Fe-coproporphyrin III + 2 H+ <=> Coproporphyrin III + Fe2+ (R11329, EC 4.99.1.9). Catalysed by protoporphyrin/coproporphyrin ferrochelatase: BAS1000, BAS1075.
(9) Fe-coproporphyrin III <=> Heme. Fe-coproporphyrin III + 2 Hydrogen peroxide <=> Heme + 2 CO2 + 4 H2O (R11522, EC 1.3.98.5). Catalysed by hydrogen peroxide-dependent heme synthase: BAS5239.

## Reaction sequence 18
(1) ADP <=> dADP. dADP + Thioredoxin disulfide + H2O <=> Thioredoxin + ADP (R02017, EC 1.17.4.1). Catalysed by ribonucleoside-diphosphate reductase alpha chain: BAS1267, BAS1269; ribonucleoside-diphosphate reductase beta chain: BAS1270.
(2) dADP <=> dATP. ATP + dADP <=> ADP + dATP (R01137, EC 2.7.4.6). Catalysed by nucleoside-diphosphate kinase: BAS1425.
(3) New starting compound: GDP <=> dGDP. dGDP + Thioredoxin disulfide + H2O <=> GDP + Thioredoxin (R02019, EC 1.17.4.1). Catalysed by ribonucleoside-diphosphate reductase alpha chain: BAS1267, BAS1269; ribonucleoside-diphosphate reductase beta chain: BAS1270.
(4) dGDP <=> dGTP. ATP + dGDP <=> ADP + dGTP (R01857, EC 2.7.4.6). Catalysed by nucleoside-diphosphate kinase: BAS1425.
(5) New starting compound: CDP <=> dCDP. dCDP + Thioredoxin disulfide + H2O <=> Thioredoxin + CDP (R02024, EC 1.17.4.1). Catalysed by ribonucleoside-diphosphate reductase alpha chain: BAS1267, BAS1269; ribonucleoside-diphosphate reductase beta chain: BAS1270.
(6) dCDP <=> dCTP. ATP + dCDP <=> ADP + dCTP (R02326, EC 2.7.4.6). Catalysed by nucleoside-diphosphate kinase: BAS1425.
(7) New starting compound: UDP <=> dUDP. dUDP + Thioredoxin disulfide + H2O <=> Thioredoxin + UDP (R02018, EC 1.17.4.1). Catalysed by ribonucleoside-diphosphate reductase alpha chain: BAS1267, BAS1269; ribonucleoside-diphosphate reductase beta chain: BAS1270.
(8) dUDP <=> dUTP. ATP + dUDP <=> ADP + dUTP (R02331, EC 2.7.4.6). Catalysed by nucleoside-diphosphate kinase: BAS1425.

## Reaction sequence 19
(1) L-Glutamyl-tRNA(Glu) <=> (S)-4-Amino-5-oxopentanoate. Reaction R04109 (BAS4363), as in step 1 of reaction sequence 17.
(2) (S)-4-Amino-5-oxopentanoate <=> 5-Aminolevulinate. Reaction R02272 (BAS0499, BAS4358), as in step 2 of reaction sequence 17.
(3) 5-Aminolevulinate <=> Porphobilinogen. Reaction R00036 (BAS4359), as in step 3 of reaction sequence 17.
(4) Porphobilinogen <=> Hydroxymethylbilane. Reaction R00084 (BAS4361), as in step 4 of reaction sequence 17.
(5) Hydroxymethylbilane <=> Uroporphyrinogen III. Reaction R03165 (BAS4360, BAS1995), as in step 5 of reaction sequence 17.
(6) Uroporphyrinogen III <=> Precorrin 2. 2 S-Adenosyl-L-methionine + Uroporphyrinogen III <=> 2 S-Adenosyl-L-homocysteine + Precorrin 2 (R03194, EC 2.1.1.107). Catalysed by uroporphyrin-III C-methyltransferase: BAS1335; uroporphyrinogen III methyltransferase / synthase: BAS1995.
(7) Precorrin 2 <=> Sirohydrochlorin. Precorrin 2 + NAD+ <=> Sirohydrochlorin + NADH + H+ (R03947, EC 1.3.1.76). Catalysed by precorrin-2 dehydrogenase: BAS1337, BAS1993.
(8) Sirohydrochlorin <=> Siroheme. Siroheme + 2 H+ <=> Fe2+ + Sirohydrochlorin (R02864, EC 4.99.1.4). Catalysed by sirohydrochlorin ferrochelatase: BAS1336.

## Reaction sequence 20
(1) GTP <=> Formamidopyrimidine nucleoside triphosphate. Reaction R00428 (BAS1421), as in step 1 of reaction sequence 3.
(2) Formamidopyrimidine nucleoside triphosphate <=> 2,5-Diaminopyrimidine nucleoside triphosphate. Reaction R05046 (BAS1421), as in step 2 of reaction sequence 3.
(3) 2,5-Diaminopyrimidine nucleoside triphosphate <=> 2,5-Diamino-6-(5'-triphosphoryl-3',4'-trihydroxy-2'-oxopentyl)-amino-4-oxopyrimidine. Reaction R05048 (BAS1421), as in step 3 of reaction sequence 3.
(4) 2,5-Diamino-6-(5'-triphosphoryl-3',4'-trihydroxy-2'-oxopentyl)-amino-4-oxopyrimidine <=> 7,8-Dihydroneopterin 3'-triphosphate. Reaction R04639 (BAS1421), as in step 4 of reaction sequence 3.
(5) 7,8-Dihydroneopterin 3'-triphosphate <=> 6-Carboxy-5,6,7,8-tetrahydropterin. 7,8-Dihydroneopterin 3'-triphosphate + H2O <=> 6-Carboxy-5,6,7,8-tetrahydropterin + Acetaldehyde + Triphosphate (R09959, EC 4.1.2.50). Catalysed by 6-pyruvoyltetrahydropterin/6-carboxytetrahydropterin synthase: BAS1258.
(6) 6-Carboxy-5,6,7,8-tetrahydropterin <=> 7-Carboxy-7-carbaguanine. 6-Carboxy-5,6,7,8-tetrahydropterin <=> 7-Carboxy-7-carbaguanine + Ammonia (R10002, EC 4.3.99.3). Catalysed by 7-carboxy-7-deazaguanine synthase: BAS1259.
(7) 7-Carboxy-7-carbaguanine <=> 7-Cyano-7-carbaguanine. 2 ATP + Ammonia + 7-Carboxy-7-carbaguanine <=> 2 AMP + 2 Diphosphate + 7-Cyano-7-carbaguanine (R09978, EC 6.3.4.20). Catalysed by 7-cyano-7-deazaguanine synthase: BAS1257.
(8) 7-Cyano-7-carbaguanine <=> 7-Aminomethyl-7-carbaguanine. 7-Aminomethyl-7-carbaguanine + 2 NADP+ <=> 7-Cyano-7-carbaguanine + 2 NADPH + 2 H+ (R07605, EC 1.7.1.13). Catalysed by 7-cyano-7-deazaguanine reductase: BAS1260.

## Reaction sequence 21 (genes listed for only part of it)
(1) Oxaloacetate + Propanoyl-CoA <=> 2-Methylcitrate. 2-Methylcitrate + CoA <=> Propanoyl-CoA + Oxaloacetate + H2O (R00931, EC 2.3.3.5). Catalysed by 2-methylcitrate synthase: BAS4488.
(2) 2-Methylcitrate <=> 2-Methyl-trans-aconitate. Reaction R11263. No gene is listed for this step.
(3) 2-Methyl-trans-aconitate <=> (Z)-But-2-ene-1,2,3-tricarboxylate. Reaction R11264. No gene is listed for this step.
- Alternative to steps 2-3: 2-Methylcitrate <=> (Z)-But-2-ene-1,2,3-tricarboxylate. 2-Methylcitrate <=> (Z)-But-2-ene-1,2,3-tricarboxylate + H2O (R04424, EC 4.2.1.79). Catalysed by 2-methylcitrate dehydratase: BAS2189.
(4) (Z)-But-2-ene-1,2,3-tricarboxylate <=> (2S,3R)-3-Hydroxybutane-1,2,3-tricarboxylate. (2S,3R)-3-Hydroxybutane-1,2,3-tricarboxylate <=> (Z)-But-2-ene-1,2,3-tricarboxylate + H2O (R04425, EC 4.2.1.99). Catalysed by aconitate hydratase A / 2-methylisocitrate dehydratase: BAS3408.
(5) (2S,3R)-3-Hydroxybutane-1,2,3-tricarboxylate <=> Succinate. (2S,3R)-3-Hydroxybutane-1,2,3-tricarboxylate <=> Pyruvate + Succinate (R00409, EC 4.1.3.30). Catalysed by isocitrate/methylisocitrate lyase: BAS1052; methylisocitrate lyase: BAS2190.
(6) Succinate <=> Fumarate. Reaction R02164 (BAS4413, BAS4412, BAS4414), as in step 8 of reaction sequence 2.
(7) Fumarate <=> (S)-Malate. Reaction R01082 (BAS0410, BAS1637), as in step 9 of reaction sequence 2.
(8) (S)-Malate <=> Oxaloacetate. Reaction R00342 (BAS4486), as in step 10 of reaction sequence 2. Alternatively: Reaction R00361 (BAS2762), as in step 10 of reaction sequence 2.

## Reaction sequence 22
(1) Phosphoenolpyruvate + D-Erythrose 4-phosphate <=> 2-Dehydro-3-deoxy-D-arabino-heptonate 7-phosphate. Phosphoenolpyruvate + D-Erythrose 4-phosphate + H2O <=> 2-Dehydro-3-deoxy-D-arabino-heptonate 7-phosphate + Orthophosphate (R01826, EC 2.5.1.54). Catalysed by 3-deoxy-7-phosphoheptulonate synthase / chorismate mutase: BAS2748.
(2) 2-Dehydro-3-deoxy-D-arabino-heptonate 7-phosphate <=> 3-Dehydroquinate. 2-Dehydro-3-deoxy-D-arabino-heptonate 7-phosphate <=> 3-Dehydroquinate + Orthophosphate (R03083, EC 4.2.3.4). Catalysed by 3-dehydroquinate synthase: BAS1427.
(3) 3-Dehydroquinate <=> 3-Dehydroshikimate. 3-Dehydroquinate <=> 3-Dehydroshikimate + H2O (R03084, EC 4.2.1.10). Catalysed by 3-dehydroquinate dehydratase II: BAS4103.
(4) 3-Dehydroshikimate <=> Shikimate. Shikimate + NADP+ <=> 3-Dehydroshikimate + NADPH + H+ (R02413, EC 1.1.1.25). Catalysed by shikimate dehydrogenase: BAS4232.
(5) Shikimate <=> Shikimate 3-phosphate. ATP + Shikimate <=> ADP + Shikimate 3-phosphate (R02412, EC 2.7.1.71). Catalysed by shikimate kinase: BAS4137.
(6) Shikimate 3-phosphate <=> 5-O-(1-Carboxyvinyl)-3-phosphoshikimate. Phosphoenolpyruvate + Shikimate 3-phosphate <=> Orthophosphate + 5-O-(1-Carboxyvinyl)-3-phosphoshikimate (R03460, EC 2.5.1.19). Catalysed by 3-phosphoshikimate 1-carboxyvinyltransferase: BAS2744.
(7) 5-O-(1-Carboxyvinyl)-3-phosphoshikimate <=> Chorismate. 5-O-(1-Carboxyvinyl)-3-phosphoshikimate <=> Chorismate + Orthophosphate (R01714, EC 4.2.3.5). Catalysed by chorismate synthase: BAS1426, BAS2747.

## Reaction sequence 23
(1) UDP <=> dUDP. Reaction R02018 (BAS1267, BAS1269, BAS1270), as in step 7 of reaction sequence 18.
(2) dUDP <=> dUTP. Reaction R02331 (BAS1425), as in step 8 of reaction sequence 18.
(3) dUTP <=> dUMP. dUTP + H2O <=> dUMP + Diphosphate (R02100, EC 3.6.1.23). Catalysed by dUTP diphosphatase: BAS3821.
(4) dUMP <=> dTMP. dUMP + 5,10-Methylenetetrahydrofolate <=> Dihydrofolate + dTMP (R02101, EC 2.1.1.45). Catalysed by thymidylate synthase: BAS2082. Alternatively: 5,10-Methylenetetrahydrofolate + dUMP + NADPH + H+ <=> Tetrahydrofolate + dTMP + NADP+ (R06613, EC 2.1.1.148). Catalysed by thymidylate synthase (FAD): BAS3530.
(5) dTMP <=> dTDP. ATP + dTMP <=> ADP + dTDP (R02094, EC 2.7.4.9). Catalysed by dTMP kinase: BAS0029.
(6) dTDP <=> dTTP. ATP + dTDP <=> ADP + dTTP (R02093, EC 2.7.4.6). Catalysed by nucleoside-diphosphate kinase: BAS1425.

## Reaction sequence 24
(1) D-Fructose 6-phosphate <=> D-Glucosamine 6-phosphate. L-Glutamine + D-Fructose 6-phosphate <=> L-Glutamate + D-Glucosamine 6-phosphate (R00768, EC 2.6.1.16). Catalysed by glutamine---fructose-6-phosphate transaminase (isomerizing): BAS0160.
(2) D-Glucosamine 6-phosphate <=> alpha-D-Glucosamine 1-phosphate. alpha-D-Glucosamine 1-phosphate <=> D-Glucosamine 6-phosphate (R02060, EC 5.4.2.10). Catalysed by phosphoglucosamine mutase: BAS0158.
(3) alpha-D-Glucosamine 1-phosphate <=> N-Acetyl-alpha-D-glucosamine 1-phosphate. Acetyl-CoA + alpha-D-Glucosamine 1-phosphate <=> CoA + N-Acetyl-alpha-D-glucosamine 1-phosphate (R05332, EC 2.3.1.157). Catalysed by bifunctional UDP-N-acetylglucosamine pyrophosphorylase / glucosamine-1-phosphate N-acetyltransferase: BAS0048.
(4) N-Acetyl-alpha-D-glucosamine 1-phosphate <=> UDP-N-acetyl-alpha-D-glucosamine. UTP + N-Acetyl-alpha-D-glucosamine 1-phosphate <=> Diphosphate + UDP-N-acetyl-alpha-D-glucosamine (R00416, EC 2.7.7.23). Catalysed by bifunctional UDP-N-acetylglucosamine pyrophosphorylase / glucosamine-1-phosphate N-acetyltransferase: BAS0048.
(5) UDP-N-acetyl-alpha-D-glucosamine <=> UDP-N-acetyl-3-(1-carboxyvinyl)-D-glucosamine. Phosphoenolpyruvate + UDP-N-acetyl-alpha-D-glucosamine <=> UDP-N-acetyl-3-(1-carboxyvinyl)-D-glucosamine + Orthophosphate (R00660, EC 2.5.1.7). Catalysed by UDP-N-acetylglucosamine 1-carboxyvinyltransferase: BAS5137, BAS5183.
(6) UDP-N-acetyl-3-(1-carboxyvinyl)-D-glucosamine <=> UDP-N-acetylmuramate. UDP-N-acetylmuramate + NAD+ <=> UDP-N-acetyl-3-(1-carboxyvinyl)-D-glucosamine + NADH + H+ (R03191, EC 1.3.1.98). Catalysed by UDP-N-acetylmuramate dehydrogenase: BAS3760, BAS4937. Alternatively: UDP-N-acetylmuramate + NADP+ <=> UDP-N-acetyl-3-(1-carboxyvinyl)-D-glucosamine + NADPH + H+ (R03192, EC 1.3.1.98). Catalysed by UDP-N-acetylmuramate dehydrogenase: BAS3760, BAS4937.

## Reaction sequence 25
(1) Chorismate <=> Anthranilate. Chorismate + Ammonia <=> Anthranilate + Pyruvate + H2O (R00985, EC 4.1.3.27). Catalysed by anthranilate synthase component I: BAS1156; anthranilate synthase component II: BAS1157. Alternatively: Chorismate + L-Glutamine <=> Anthranilate + Pyruvate + L-Glutamate (R00986, EC 4.1.3.27). Catalysed by anthranilate synthase component I: BAS1156; anthranilate synthase component II: BAS1157.
(2) Anthranilate <=> N-(5-Phospho-D-ribosyl)anthranilate. N-(5-Phospho-D-ribosyl)anthranilate + Diphosphate <=> Anthranilate + 5-Phospho-alpha-D-ribose 1-diphosphate (R01073, EC 2.4.2.18). Catalysed by anthranilate phosphoribosyltransferase: BAS1158.
(3) N-(5-Phospho-D-ribosyl)anthranilate <=> 1-(2-Carboxyphenylamino)-1-deoxy-D-ribulose 5-phosphate (R03509, EC 5.3.1.24). Catalysed by phosphoribosylanthranilate isomerase: BAS1160.
(4) 1-(2-Carboxyphenylamino)-1-deoxy-D-ribulose 5-phosphate <=> Indoleglycerol phosphate. 1-(2-Carboxyphenylamino)-1-deoxy-D-ribulose 5-phosphate <=> Indoleglycerol phosphate + CO2 + H2O (R03508, EC 4.1.1.48). Catalysed by indole-3-glycerol phosphate synthase: BAS1159.
(5) Indoleglycerol phosphate <=> L-Tryptophan. L-Serine + Indoleglycerol phosphate <=> L-Tryptophan + D-Glyceraldehyde 3-phosphate + H2O (R02722, EC 4.2.1.20). Catalysed by tryptophan synthase alpha chain: BAS1162; tryptophan synthase beta chain: BAS1161.

## Reaction sequence 26
(1) L-Glutamate <=> N-Acetyl-L-glutamate. Acetyl-CoA + L-Glutamate <=> CoA + N-Acetyl-L-glutamate (R00259, EC 2.3.1.1). Catalysed by amino-acid N-acetyltransferase: BAS0791; glutamate N-acetyltransferase / amino-acid N-acetyltransferase: BAS4039.
(2) N-Acetyl-L-glutamate <=> N-Acetyl-L-glutamate 5-phosphate. ATP + N-Acetyl-L-glutamate <=> ADP + N-Acetyl-L-glutamate 5-phosphate (R02649, EC 2.7.2.8). Catalysed by acetylglutamate kinase: BAS4038.
(3) N-Acetyl-L-glutamate 5-phosphate <=> N-Acetyl-L-glutamate 5-semialdehyde. N-Acetyl-L-glutamate 5-semialdehyde + Orthophosphate + NADP+ <=> N-Acetyl-L-glutamate 5-phosphate + NADPH + H+ (R03443, EC 1.2.1.38). Catalysed by N-acetyl-gamma-glutamyl-phosphate reductase: BAS4040.
(4) N-Acetyl-L-glutamate 5-semialdehyde <=> N-Acetylornithine. N-Acetylornithine + 2-Oxoglutarate <=> N-Acetyl-L-glutamate 5-semialdehyde + L-Glutamate (R02283, EC 2.6.1.11). Catalysed by acetylornithine/N-succinyldiaminopimelate aminotransferase: BAS2815, BAS4037.
(5) N-Acetylornithine <=> L-Ornithine. N-Acetylornithine + H2O <=> Acetate + L-Ornithine (R00669, EC 3.5.1.16). Catalysed by acetylornithine deacetylase: BAS2142. Alternatively: N-Acetylornithine + L-Glutamate <=> L-Ornithine + N-Acetyl-L-glutamate (R02282, EC 2.3.1.35). Catalysed by glutamate N-acetyltransferase / amino-acid N-acetyltransferase: BAS4039.

## Reaction sequence 27
(1) Acetyl-CoA + Oxaloacetate <=> Citrate. Reaction R00351 (BAS2188, BAS4488), as in step 1 of reaction sequence 2.
(2) Citrate <=> cis-Aconitate. Reaction R01325 (BAS3408), as in step 2 of reaction sequence 2.
(3) cis-Aconitate <=> Isocitrate. Reaction R01900 (BAS3408), as in step 2 of reaction sequence 2.
(4) Isocitrate <=> Glyoxylate. Isocitrate <=> Succinate + Glyoxylate (R00479, EC 4.1.3.1). Catalysed by isocitrate/methylisocitrate lyase: BAS1052.

Name of this pathway: Metabolic pathways - Bacillus anthracis Sterne
KEGG pathway bat01100
